One subsystem of 1655.52 (emmamglass/PATHGENN), a genome-scale metabolic model of Actinomyces naeslundii: 28 reactions and 54 genes.
The model file names no subsystems; reactions are grouped by the subsystem or pathway that their identifiers have in BiGG, VMH, KEGG or MetaCyc, so a group may be only a fragment of its pathway.
Gene identifiers with a prefix, such as blo:BL1090, appear to be sequence matches in KEGG and can belong to other species.

1. ALCOHOL-DEHYDROG-RXN, EC 1.1.1.1, 1.1.1.71
   Ethanol + NAD <-> Acetaldehyde + NADH + H+  (cytosol)
   Genes: blo:BL1090 or ret:RHE_CH00460 or reh:H16_B1699

2. Enzyme N6-(Dihydrolipoyl)Lysine:Nad+ Oxidoreductase; Dihydrolipoyl Dehydrogenase, EC 1.8.1.4
   NAD + Dihydrolipoamide-E <-> Enzyme N6-(lipoyl)lysine + NADH + H+  (cytosol)
   Genes: fre:Franean1_1780 or afw:Anae109_1998 or aos:AXE84_10455 or hje:HacjB3_00135 or ane:AN27039_2505 or aqd:D1816_25410 or hsn:DV733_05575

3. Phosphoglucomutase, EC 5.4.2.2, 5.4.2.5
   Glucose-1-phosphate <-> D-glucose-6-phosphate  (cytosol)
   Genes: glo:Glov_1605 or ane:AN27039_0864 or aos:AXE84_04355

4. Glucose-6-Phosphate Isomerase, EC 5.1.3.15, 5.3.1.9
   D-glucose-6-phosphate <-> beta-D-Glucose 6-phosphate  (cytosol)
   Genes: ane:AN27039_2818 or ane:AN27039_2721 or aos:AXE84_11590 or aos:AXE84_11225 or vei:Veis_4222 or splb:SFPGR_17730

5. Glucokinase, EC 2.7.1.1, 2.7.1.2
   beta-D-Glucose + ATP <-> beta-D-Glucose 6-phosphate + ADP + H+  (cytosol)
   Genes: ane:AN27039_3009 or req:REQ_28090 or myl:C3E77_01360 or aos:AXE84_00645 or ane:AN27039_1078 or aos:AXE84_00015 or flh:EJ997_08890

6. Salicin 6-phosphate glucohydrolase, EC 3.2.1.86
   Salicin-6P + H2O <-> Saligenin + beta-D-Glucose 6-phosphate  (cytosol)
   Genes: ane:AN27039_2749 or aos:AXE84_11310

7. Arbutin 6-phosphate glucohydrolase, EC 3.2.1.86
   Arbutin-6P + H2O <-> Quinol + beta-D-Glucose 6-phosphate  (cytosol)
   Genes: ane:AN27039_2749 or aos:AXE84_11310

8. Glucose-6-Phosphate Isomerase, EC 5.3.1.9
   beta-D-Glucose 6-phosphate <-> D-fructose-6-phosphate  (cytosol)
   Genes: ane:AN27039_2721 or aos:AXE84_11225 or vei:Veis_4222

9. 3-PGK, EC 2.7.2.3
   3-Phosphoglycerate + ATP <-> ADP + 1,3-Bisphospho-D-glycerate  (cytosol)
   Genes: dsd:GD606_04755 or aos:AXE84_11280

10. 3-phosphoglyceraldehyde dehydrogenase, EC 1.2.1.12, 1.2.1.59
   NAD + Phosphate + Glyceraldehyde3-phosphate <-> 1,3-Bisphospho-D-glycerate + NADH + H+  (cytosol)
   Genes: ane:AN27039_3087 or ane:AN27039_2740 or aos:AXE84_11285

11. Alpha-D-Glucose-1-Phosphate Phosphohydrolase, EC 3.1.3.10
   H2O + Glucose-1-phosphate -> Phosphate + ALPHA-D-GLUCOSE  (cytosol)
   Genes: ars:ADJ73_11080

12. ATP:alpha-D-glucose 6-phosphotransferase, EC 2.7.1.1, 2.7.1.2
   ALPHA-D-GLUCOSE + ATP <-> 6-O-phosphonato-alpha-D-glucopyranose + ADP + H+  (cytosol)
   Genes: ane:AN27039_3009 or req:REQ_28090 or myl:C3E77_01360 or aos:AXE84_00645 or ane:AN27039_1078 or aos:AXE84_00015 or flh:EJ997_08890

13. RXN-6182, EC 5.3.1.9
   6-O-phosphonato-alpha-D-glucopyranose <-> 6-O-phosphonato-beta-D-fructofuranose  (cytosol)
   Genes: ane:AN27039_2721 or aos:AXE84_11225 or vei:Veis_4222

14. 6-phosphofructokinase, EC 2.7.1.11
   ATP + 6-O-phosphonato-beta-D-fructofuranose <-> ADP + H+ + 1,6-di-O-phosphonato-beta-D-fructofuranose  (cytosol)
   Genes: ane:AN27039_2676 or aos:AXE84_11085 or ane:AN27039_1972

15. 1,6-Diphosphofructose aldolase, EC 4.1.2.13
   1,6-di-O-phosphonato-beta-D-fructofuranose <-> Glycerone-phosphate + Glyceraldehyde3-phosphate  (cytosol)
   Genes: ane:AN27039_0597

16. Triosephosphate Isomerase, EC 5.3.1.1
   Glyceraldehyde3-phosphate <-> Glycerone-phosphate  (cytosol)
   Genes: aos:AXE84_11275

17. Protein-N(pai)-phosphohistidine:sugar N(pai)-phosphotransferase, EC 2.7.1.69
   Protein N-pros-phosphohistidine + ALPHA-D-GLUCOSE <-> Protein histidine + 6-O-phosphonato-alpha-D-glucopyranose  (cytosol)
   Genes: ane:AN27039_2062

18. Protein-N(pai)-phosphohistidine:sugar N(pai)-phosphotransferase, EC 2.7.1.69
   Salicin + Protein N-pros-phosphohistidine <-> Salicin-6P + Protein histidine  (cytosol)
   Genes: ane:AN27039_2062

19. Protein-N(pai)-phosphohistidine:sugar N(pai)-phosphotransferase, EC 2.7.1.69
   Ursin + Protein N-pros-phosphohistidine <-> Arbutin-6P + Protein histidine  (cytosol)
   Genes: ane:AN27039_2062

20. Itp:Oxaloacetate Carboxy-Lyase (Adding Itp; Phosphoenolpyruvate-Forming), EC 4.1.1.32
   Oxaloacetate + ITP -> IDP + CO2 + Phosphoenolpyruvate  (cytosol)
   Genes: aos:AXE84_03210

21. ATP:pyruvate 2-O-phosphotransferase, EC 2.7.1.40
   ADP + Phosphoenolpyruvate + H+ <-> ATP + Pyruvate  (cytosol)
   Genes: aos:AXE84_11420 or mlp:MLM_2537

22. pyruvate dehydrogenase E1 component alpha subunit, EC 1.2.4.1, 2.2.1.6, 4.1.1.1
   Pyruvate + TPP + H+ -> 2-Hydroxyethyl-ThPP + CO2  (cytosol)
   Genes: ane:AN27039_2454 or aos:AXE84_00895 or ane:AN27039_0002 or aos:AXE84_00900 or aos:AXE84_10290

23. 2-(alpha-Hydroxyethyl)thiamine diphosphate:lipoamide, EC 1.2.4.1
   Lipoamide + 2-Hydroxyethyl-ThPP <-> TPP + S-Acetyldihydrolipoamide  (cytosol)
   Genes: ane:AN27039_2454 or aos:AXE84_10290

24. (S)-Lactate:NAD+ oxidoreductase, EC 1.1.1.27
   L-Lactate + NAD <-> NADH + Pyruvate + H+  (cytosol)
   Genes: ane:AN27039_3073

25. 14-3-2-protein, EC 4.2.1.11
   2-Phospho-D-glycerate <-> H2O + Phosphoenolpyruvate  (cytosol)
   Genes: pfla:Pflav_081640 or ane:AN27039_1425 or aos:AXE84_06535

26. Gtp:Oxaloacetate Carboxy-Lyase (Adding Gtp;Phosphoenolpyruvate-Forming), EC 4.1.1.32
   Oxaloacetate + GTP <-> CO2 + GDP + Phosphoenolpyruvate  (cytosol)
   Genes: aos:AXE84_03210

27. Aldose 1-epimerase, EC 5.1.3.3
   D-Glucose <-> beta-D-Glucose  (cytosol)
   Genes: ane:AN27039_0202

28. 2-Phospho-D-glycerate 2,3-phosphomutase, EC 5.4.2.1, 5.4.2.11, 5.4.2.12
   3-Phosphoglycerate <-> 2-Phospho-D-glycerate  (cytosol)
   Genes: aos:AXE84_03535

Subsystem: Glycolysis / Gluconeogenesis